ATP-driven transport in an organism or community that the file does not name
Subsystem of SRR9205802.asm1 (Gibbons-Lab/2021_microbiome_course_data), a genome-scale metabolic model of an organism or community that the file does not name. It holds 10 reactions and 4 genes.
The model file names no subsystems; reactions are grouped by the subsystem or pathway that their identifiers have in BiGG, VMH, KEGG or MetaCyc, so a group may be only a fragment of its pathway.

reaction | equation | compartment | EC | gene rule | PMID
L-arginine transport via ABC system | L-Arginine [extracellular space] + ATP [cytosol] + H2O [cytosol] -> ADP [cytosol] + L-Arginine [cytosol] + H+ [cytosol] + Phosphate [cytosol] | several | 3.6.3.21 | k141_52_130 or k141_55_121 | -
L-asparagine transport via ABC system | L-Asparagine [extracellular space] + ATP [cytosol] + H2O [cytosol] -> ADP [cytosol] + L-Asparagine [cytosol] + H+ [cytosol] + Phosphate [cytosol] | several | - | k141_52_130 or k141_55_121 | -
Glycine transport via ABC system | ATP [cytosol] + Glycine [extracellular space] + H2O [cytosol] -> ADP [cytosol] + Glycine [cytosol] + H+ [cytosol] + Phosphate [cytosol] | several | - | k141_52_130 or k141_55_121 | -
L-lysine transport via ABC system | ATP [cytosol] + H2O [cytosol] + L-Lysine [extracellular space] -> ADP [cytosol] + H+ [cytosol] + L-Lysine [cytosol] + Phosphate [cytosol] | several | 3.6.3.21 | k141_52_130 or k141_55_121 | -
NAabc | ATP [cytosol] + H2O [cytosol] + Sodium [extracellular space] -> ADP [cytosol] + H+ [cytosol] + Sodium [cytosol] + Phosphate [cytosol] | several | - | k141_52_62 | -
PHEabc | ATP [cytosol] + H2O [cytosol] + L-Phenylalanine [extracellular space] -> ADP [cytosol] + H+ [cytosol] + L-Phenylalanine [cytosol] + Phosphate [cytosol] | several | - | k141_52_130 or k141_55_121 | -
L-serine transport via ABC system | ATP [cytosol] + H2O [cytosol] + L-Serine [extracellular space] -> ADP [cytosol] + H+ [cytosol] + Phosphate [cytosol] + L-Serine [cytosol] | several | - | k141_52_130 or k141_55_121 | -
L-threonine transport via ABC system | ATP [cytosol] + H2O [cytosol] + L-Threonine [extracellular space] -> ADP [cytosol] + H+ [cytosol] + Phosphate [cytosol] + L-Threonine [cytosol] | several | - | k141_52_130 or k141_55_121 or k141_8_19 | -
TRPabc | ATP [cytosol] + H2O [cytosol] + L-Tryptophan [extracellular space] -> ADP [cytosol] + H+ [cytosol] + Phosphate [cytosol] + L-Tryptophan [cytosol] | several | - | k141_52_130 or k141_55_121 | -
TYRabc | ATP [cytosol] + H2O [cytosol] + L-Tyrosine [extracellular space] -> ADP [cytosol] + H+ [cytosol] + Phosphate [cytosol] + L-Tyrosine [cytosol] | several | - | k141_52_130 or k141_55_121 | -